Path2Models BMID000000141508: Glucosinolate biosynthesis
Organism: Thermoanaerobacterium thermosaccharolyticum (strain ATCC 7956 / DSM 571 / NCIB 9385 / NCA 3814)
3 reactions and 2 genes.
The model assigns no subsystems; reactions are grouped by the KEGG pathway of their KEGG reaction, so a group may be only a fragment of its pathway. Arrows are two-way because the pipeline did not curate directions.

reaction | equation | compartment | EC | gene rule | PMID
MNXR32586_i: L-Valine:2-oxoglutarate aminotransferase | 3-methyl-2-oxobutanoate + L-glutamate <=> L-valine zwitterion + 2-oxoglutarate | intracellular | 2.6.1.42, 2.6.1.6 | ilvE or MetaCyc_GHGH_1199_MONOMER | -
MNXR31743_i: L-Isoleucine:2-oxoglutarate aminotransferase | 2-oxoglutarate + L-isoleucine zwitterion <=> (S)-3-methyl-2-oxovalerate + L-glutamate | intracellular | 2.6.1.42, 2.6.1.67 | ilvE or MetaCyc_GHGH_1199_MONOMER | -
MNXR31792_i: L-Leucine:2-oxoglutarate aminotransferase | 4-methyl-2-oxopentanoate + L-glutamate <=> L-leucine zwitterion + 2-oxoglutarate | intracellular | 2.6.1.42, 2.6.1.6, 2.6.1.67 | ilvE or MetaCyc_GHGH_1199_MONOMER | -